2775506928_genes (wtscott31/megasphaera-mjr8396c-gem): 2,4,5-trichlorophenoxyacetate degradation
Organism: an organism or community that the file does not name
3 reactions and 2 genes.

- H+ + NADH + Maleylacetate -> NAD + 3-Oxoadipate in the cytosol. 3-oxoadipate:NAD+ oxidoreductase (EC 1.3.1.32), encoded by 2776383028 or 2776383276.
- H+ + NADPH + Maleylacetate -> NADP + 3-Oxoadipate in the cytosol. 3-oxoadipate:NADP+ oxidoreductase (EC 1.3.1.32), encoded by 2776383028 or 2776383276.
- H+ + NADH + 5-Methylmaleylacetate -> NAD + 2-Methyl-3-oxoadipate in the cytosol. maleylacetate reductase (EC 1.3.1.32), encoded by 2776383028 or 2776383276.

Genes: 2776383028, 2776383276